# Sulfur cycle - Pseudomonas alloputida
KEGG pathway pald01320
Organism: Pseudomonas alloputida (Prokaryotes > Bacteria > other Gammaproteobacteria > Pseudomonas)
Genes are placed on KEGG's reference pathway by orthology. The organism may not use every step.
Class: Pathway map

[Assimilatory sulfate reduction, sulfate => H2S (module M00176, complete in this genome)]
Step 1: Sulfate => Adenylyl sulfate. ATP + Sulfate <=> Diphosphate + Adenylyl sulfate (R00529, EC 2.7.7.4). Catalysed by bifunctional enzyme CysN/CysC: cysN (LU682_024865); sulfate adenylyltransferase subunit 2: cysD (LU682_024870).
Step 2: Adenylyl sulfate => 3'-Phosphoadenylyl sulfate. ATP + Adenylyl sulfate <=> ADP + 3'-Phosphoadenylyl sulfate (R00509, EC 2.7.1.25). Catalysed by bifunctional enzyme CysN/CysC: cysN.
Step 3: 3'-Phosphoadenylyl sulfate => Sulfite. Thioredoxin + 3'-Phosphoadenylyl sulfate <=> Thioredoxin disulfide + Sulfite + Adenosine 3',5'-bisphosphate (R02021, EC 1.8.4.8). Catalysed by phosphoadenosine phosphosulfate reductase: LU682_019335.
Step 4: Sulfite => Hydrogen sulfide. Hydrogen sulfide + 3 NADP+ + 3 H2O <=> Sulfite + 3 NADPH + 3 H+ (R00858, EC 1.8.1.2). Catalysed by sulfite reductase (NADPH) flavoprotein alpha-component: LU682_004620, LU682_022640; sulfite reductase (NADPH) hemoprotein beta-component: LU682_019120.

[Further reactions]
- Thiosulfate => Tetrathionate. 2 Thiosulfate + 2 Ferricytochrome c <=> Tetrathionate + 2 Ferrocytochrome c (R00029, EC 1.8.2.2). Catalysed by thiosulfate dehydrogenase: LU682_011060.
- Thiosulfate => Sulfate. Thiosulfate + 5 H2O + 8 Ferricytochrome c <=> 2 Sulfate + 8 Ferrocytochrome c + 10 H+ (R10151). Catalysed by sulfur-oxidizing protein SoxY: LU682_017245.
- Hydrogen sulfide => L-Cysteine. O-Acetyl-L-serine + Hydrogen sulfide <=> L-Cysteine + Acetate (R00897, EC 2.5.1.47). Catalysed by cysteine synthase: cysK (LU682_007155).

[Modules complete in this genome]
- Cysteine biosynthesis, serine => cysteine (M00021)
- Assimilatory sulfate reduction, sulfate => H2S (M00176)
